Cardiolipin Biosynthesis CL(10:0/19:0/23:0/24:0) (SMP0600769)

Organism: Rattus norvegicus
Category: Metabolite Pathway / Metabolic
Propagated by homology from SMP0178908

Summary:
Cardiolipin (CL) is an important component of the inner mitochondrial membrane where it constitutes about 20% of the total lipid composition. It is essential for the optimal function of numerous enzymes that are involved in mitochondrial energy metabolism (Wikipedia). Cardiolipin biosynthesis occurs mainly in the mitochondria, but there also exists an alternative synthesis route for CDP-diacylglycerol that takes place in the endoplasmic reticulum. This second route may supplement this pathway. All membrane-localized enzymes are coloured dark green in the image. First, dihydroxyacetone phosphate (or glycerone phosphate) from glycolysis is used by the cytosolic enzyme glycerol-3-phosphate dehydrogenase [NAD(+)] to synthesize sn-glycerol 3-phosphate. Second, the mitochondrial outer membrane enzyme glycerol-3-phosphate acyltransferase esterifies an acyl-group to the sn-1 position of sn-glycerol 3-phosphate to form 1-acyl-sn-glycerol 3-phosphate (lysophosphatidic acid or LPA). Third, the enzyme 1-acyl-sn-glycerol-3-phosphate acyltransferase converts LPA into phosphatidic acid (PA or 1,2-diacyl-sn-glycerol 3-phosphate) by esterifying an acyl-group to the sn-2 position of the glycerol backbone. PA is then transferred to the inner mitochondrial membrane to continue cardiolipin synthesis. Fourth, magnesium-dependent phosphatidate cytidylyltransferase catalyzes the conversion of PA into CDP-diacylglycerol. Fifth, CDP-diacylglycerol--glycerol-3-phosphate 3-phosphatidyltransferase synthesizes phosphatidylglycerophosphate (PGP). Sixth, phosphatidylglycerophosphatase and protein-tyrosine phosphatase dephosphorylates PGP to form phosphatidylglycerol (PG). Last, cardiolipin synthase catalyzes the synthesis of cardiolipin by transferring a phosphatidyl group from a second CDP-diacylglycerol to PG. It requires a divalent metal cation cofactor.

References:
PMID 15057822, PMID 22673903, PMID 15489334, PMID 15632090